Complex Alcohol Metabolism in an organism or community that the file does not name
Subsystem of iMT1026 (desmondlun/MOST), a genome-scale metabolic model of an organism or community that the file does not name. It holds 20 reactions.

1. 3-Isopropylmalate 3-methyltransferase (3IPM3MT)
   S-Adenosyl-L-methionine + 3-Carboxy-2-hydroxy-4-methylpentanoate -> S-Adenosyl-L-homocysteine + 3-isopropylmalate-methyl-ester  (cytosol)

2. 3-Methyl-2-oxobutanoate decarboxylase (3MOBDC), EC 4.1.1.72
   H+ + 3-Methyl-2-oxobutanoate -> CO2 + 2-methylpropanal  (cytosol)

3. aldehyde dehydrogenase (isobutyl alcohol, NAD) (ALCD23xi), EC 1.1.1.1
   H+ + NADH + 2-methylpropanal -> NAD+ + Isobutyl alcohol  (cytosol)

4. aldehyde dehydrogenase (isobutyl alcohol, NADP) (ALCD23yi), EC 1.1.1, 1.1.1.1, 1.1.1.21
   H+ + NADPH + 2-methylpropanal -> NADP + Isobutyl alcohol  (cytosol)

5. 4-Methyl-2-oxopentanoate decarboxylase (4MOPDC), EC 4.1.1.1
   H+ + 4-Methyl-2-oxopentanoate -> CO2 + 3-Methylbutanal  (cytosol)

6. aldehyde dehydrogenase (isoamyl alcohol, NAD) (ALCD24xi), EC 1.1.1.1, 1.1.1.265
   H+ + NADH + 3-Methylbutanal -> NAD+ + Isoamyl alcohol  (cytosol)

7. aldehyde dehydrogenase (isoamyl alcohol, NADP) (ALCD24yi), EC 1.1.1.265
   H+ + NADPH + 3-Methylbutanal -> NADP + Isoamyl alcohol  (cytosol)

8. Isoamyl acetate-hydrolyzing esterase (ACHLE1), EC 3.1
   H2O + Isoamyl acetate -> H+ + Acetate + Isoamyl alcohol  (cytosol)

9. Isobutyl acetate-hydrolyzing esterase (ACHLE2), EC 3.1
   H2O + isobutyl acetate -> H+ + Acetate + Isobutyl alcohol  (cytosol)

10. Ethyl acetate-hydrolyzing esterase (ACHLE3)
   H2O + ethylacetate -> H+ + Acetate + Ethanol  (cytosol)

11. aldehyde dehydrogenase (2-methylbutanol, NAD) (ALCD22xi), EC 1.1.1.1, 1.1.1.2
   H+ + NADH + 2-Methylbutanal -> NAD+ + 2-methyl-1-butanol  (cytosol)

12. aldehyde dehydrogenase (2-methylbutanol, NAD), mitochondrial (ALCD22xim), EC 1.1.1.1, 1.1.1.2
   H+ + NADH + 2-Methylbutanal -> NAD+ + 2-methyl-1-butanol  (mitochondria)

13. aldehyde dehydrogenase (2-methylbutanol, NADP) (ALCD22yi), EC 1.1.1.2, 1.1.1.21
   H+ + NADPH + 2-Methylbutanal -> NADP + 2-methyl-1-butanol  (cytosol)

14. aldehyde dehydrogenase (isobutyl alcohol, NAD), mitochondrial (ALCD23xim), EC 1.1.1.1
   H+ + NADH + 2-methylpropanal -> NAD+ + Isobutyl alcohol  (mitochondria)

15. aldehyde dehydrogenase (isoamyl alcohol, NAD), mitochondrial (ALCD24xim), EC 1.1.1.1, 1.1.1.265
   H+ + NADH + 3-Methylbutanal -> NAD+ + Isoamyl alcohol  (mitochondria)

16. aldehyde dehydrogenase (2-phenylethanol, NAD) (ALCD25xi), EC 1.1.1.1, 1.1.1.90
   H+ + NADH + Phenylacetaldehyde -> NAD+ + 2-Phenylethanol  (cytosol)

17. aldehyde dehydrogenase (2-phenylethanol, NAD), mitochondrial (ALCD25xim), EC 1.1.1.1, 1.1.1.90
   H+ + NADH + Phenylacetaldehyde -> NAD+ + 2-Phenylethanol  (mitochondria)

18. aldehyde dehydrogenase (2-phenylethanol, NADP) (ALCD25yi), EC 1.1.1, 1.1.1.21
   H+ + NADPH + Phenylacetaldehyde -> NADP + 2-Phenylethanol  (cytosol)

19. aldehyde dehydrogenase (tryptophol, NAD) (ALCD26xi), EC 1.1.1.190
   H+ + NADH + Indole-3-acetaldehyde -> NAD+ + Indole-3-ethanol  (cytosol)

20. aldehyde dehydrogenase (tryptophol, NAD), mitochondrial (ALCD26xim), EC 1.1.1.190
   H+ + NADH + Indole-3-acetaldehyde -> NAD+ + Indole-3-ethanol  (mitochondria)